Pathway: Phenylalanine metabolism - Staphylococcus aureus subsp. aureus USA300_TCH1516 (CA-MRSA)
KEGG pathway sax00360
Organism: Staphylococcus aureus subsp. aureus USA300_TCH1516 (CA-MRSA) (Prokaryotes > Bacteria > Bacilli > Staphylococcus)
The steps and any description are KEGG's general ones. This genome's genes are matched to them by orthology.
Class: Metabolism > Amino acid metabolism

[Reactions]
Phenylpyruvate <=> L-Phenylalanine. L-Phenylalanine + 2-Oxoglutarate <=> Phenylpyruvate + L-Glutamate (R00694, EC 2.6.1.9). Catalysed by histidinol-phosphate aminotransferase: hisC1 (USA300HOU_0747), hisC2 (USA300HOU_2678).
D-Phenylalanine <=> Phenylpyruvate. D-Phenylalanine + 2-Oxoglutarate <=> Phenylpyruvate + D-Glutamate (R01582, EC 2.6.1.21). Catalysed by D-alanine transaminase: daaA (USA300HOU_1741).
